Pathway: Caprolactam degradation - Cronobacter sakazakii ATCC BAA-894
KEGG pathway esa00930
Organism: Cronobacter sakazakii ATCC BAA-894 (Prokaryotes > Bacteria > Enterobacteria > Cronobacter)
Projected from a reference pathway through KEGG orthologs, so not all of it need apply to this organism.
Class: Metabolism > Xenobiotics biodegradation and metabolism

Reactions
- epsilon-Caprolactone => 6-Hydroxyhexanoic acid. epsilon-Caprolactone + H2O <=> 6-Hydroxyhexanoic acid (R03751, EC 3.1.1.83). Catalysed by epsilon-lactone hydrolase: ESA_02202.
- 5-Carboxy-2-pentenoyl-CoA => (3S)-3-Hydroxyadipyl-CoA. 5-Carboxy-2-pentenoyl-CoA + H2O <=> (3S)-3-Hydroxyadipyl-CoA (R06942, EC 4.2.1.17). Catalysed by 3-hydroxyacyl-CoA dehydrogenase / enoyl-CoA hydratase / 3-hydroxybutyryl-CoA epimerase: ESA_00882; 3-hydroxyacyl-CoA dehydrogenase / enoyl-CoA hydratase / 3-hydroxybutyryl-CoA epimerase / enoyl-CoA isomerase: ESA_03714.
- (3S)-3-Hydroxyadipyl-CoA => 3-Oxoadipyl-CoA. (3S)-3-Hydroxyadipyl-CoA + NAD+ <=> 3-Oxoadipyl-CoA + NADH + H+ (R06941, EC 1.1.1.35). Catalysed by 3-hydroxyacyl-CoA dehydrogenase / enoyl-CoA hydratase / 3-hydroxybutyryl-CoA epimerase: ESA_00882; 3-hydroxyacyl-CoA dehydrogenase / enoyl-CoA hydratase / 3-hydroxybutyryl-CoA epimerase / enoyl-CoA isomerase: ESA_03714.
